One subsystem of workspaceWorkingMsiModel25Aug (franciscozorrilla/Chalmers-iGEM2018), a genome-scale metabolic model of an organism or community that the file does not name: 5 reactions.

1. HMR_6398, EC 2.7.7.63
   m01371c + m02394c => m02398c + m02759c

2. HMR_6400, EC 2.8.1.8, 2.3.1.181
   2 m02039c + m02643c + 2 m02682c + 2 m02877c => 2 m01098c + m02397c + 2 m02471c + 2 m02681c

3. HMR_6401, EC 2.3.1.181
   m01350c + m02397c => m00184c + m00209c

4. HMR_6402, EC 2.3.1.181
   m01350c + m02643c => m00184c + m00210c

5. HMR_6403, EC 2.8.1.8
   m00210c + 2 m02039c + 2 m02682c + 2 m02877c => m00209c + 2 m01098c + 2 m02471c + 2 m02681c

Subsystem: Lipoic acid metabolism